Chloroalkane and chloroalkene degradation in Escherichia coli str. K-12 substr. MG1655
Subsystem of Path2Models BMID000000140222, a genome-scale metabolic model of Escherichia coli str. K-12 substr. MG1655. It holds 4 reactions and 6 genes.
The model assigns no subsystems; reactions are grouped by the KEGG pathway of their KEGG reaction, so a group may be only a fragment of its pathway. Arrows are two-way because the pipeline did not curate directions.

reaction | equation | compartment | EC | gene rule | PMID
MNXR15972_i: trans-3-Chloro-2-propene-1-ol:NAD+ oxidoreductase | H(+) + NADH(2-) + trans-3-Chloroallyl aldehyde ⇌ 3-chloroprop-2-en-1-ol + NAD(+) | intracellular | 1.1.1.1 | frmA [b0356] or adhE [b1241] or adhP [b1478] or yiaY [b3589] | -
MNXR15973_i: cis-3-chloro-2-propene-1-ol:NAD+ oxidoreductase | H(+) + NADH(2-) + cis-3-Chloroallyl aldehyde ⇌ cis-3-chloroprop-2-en-1-ol + NAD(+) | intracellular | 1.1.1.1 | frmA [b0356] or adhE [b1241] or adhP [b1478] or yiaY [b3589] | -
MNXR61047_i: toluene dioxygenase | 4 H(+) + 3 Cl(-) + glyoxylate + NAD(+) ⇌ H(+) + NADH(2-) + trichloroethene + H2O + dioxygen | intracellular | 1.14.12.11 | hcaC [b2540] or hcaD [b2542] | -
MNXR61048_i: toluene dioxygenase | 5 H(+) + 2 formate + 3 Cl(-) + NAD(+) ⇌ H(+) + NADH(2-) + trichloroethene + 2 H2O + dioxygen | intracellular | 1.14.12.11 | hcaC [b2540] or hcaD [b2542] | -

Genes: frmA, adhE, adhP, yiaY, hcaC, hcaD